LPL_RA8 (Devlin-Moyer/macaw): L-citrulline biosynthesis
Organism: Lactiplantibacillus plantarum WCFS1
3 reactions and 3 genes.

1. glutamate 5-kinase;gamma-glutamyl kinase (GLUTKIN-RXN), EC 2.7.2.11
   ATP + L-glutamate => ADP + gamma-L-glutamyl 5-phosphate  (system)
   Genes: lp_0016

2. glutamate-5-semialdehyde dehydrogenase;gamma-glutamyl phosphate reductase (GLUTSEMIALDEHYDROG-RXN), EC 1.2.1.41
   gamma-L-glutamyl 5-phosphate + NADPH + H+ => L-glutamate-5-semialdehyde + NADP+ + phosphate  (system)
   Genes: lp_0017

3. ornithine carbamoyltransferase;ornithine carbamoyltransferase, catabolic;L-ornithine carbamoyltransferase (ORNCARBAMTRANSFER-RXN), EC 2.1.3.3
   carbamoyl phosphate + L-ornithine <=> L-citrulline + H+ + phosphate  (system)
   Genes: lp_0532

Genes: lp_0017, lp_0016, lp_0532